Pentose phosphate pathway in Homo sapiens
Subsystem of Context-specific HBEC model from Recon3D via FASTCORE (MSBIDynamics/HMPV-Host-VBOF), a genome-scale metabolic model of Homo sapiens. It holds 11 reactions and 10 genes.
The model file names no subsystems; reactions are grouped by the subsystem or pathway that their identifiers have in BiGG, VMH, KEGG or MetaCyc, so a group may be only a fragment of its pathway.

1. Glucose-6-phosphate dehydrogenase, endoplasmic reticulum (G6PDH1er), EC 1.1.1.363, 1.1.1.388
   D-Glucose 6-phosphate + NAD+ <-> 6-phospho-D-glucono-1,5-lactone + H+ + NADH  (endoplasmic reticulum)
   Genes: H6PD

2. Glucose 6 phosphate dehydrogenase  endoplasmic reticulum (G6PDH2er), EC 1.1.1.363, 1.1.1.49
   D-Glucose 6-phosphate + NADP+ <-> 6-phospho-D-glucono-1,5-lactone + H+ + NADPH  (endoplasmic reticulum)
   Genes: H6PD or G6PD

3. Xylitol:NAD oxidoreductase Pentose and glucuronate interconversions EC:1.1.1.15 (r0784), EC 1.1.1.14, 1.1.1.10
   NAD+ + Xylitol <-> H+ + NADH + L-Xylulose  (cytosol)

4. Glucose 6-Phosphate Dehydrogenase (G6PDH2c)
   3 D-Glucose 6-phosphate + 3 NADP+ -> 3 6-phospho-D-glucono-1,5-lactone + 3 H+ + 3 NADPH  (cytosol)
   Genes: G6PD

5. 6-Phosphogluconolactonase (PGLc)
   3 6-phospho-D-glucono-1,5-lactone + 3 H2O -> 3 6-Phospho-D-gluconate + 3 H+  (cytosol)
   Genes: PGLS

6. Phosphogluconate Dehydrogenase (GNDc)
   3 6-Phospho-D-gluconate + 3 NADP+ -> 3 CO2 + 3 NADPH + 3 D-Ribulose 5-phosphate  (cytosol)
   Genes: PGD

7. Ribulose 5-Phosphate 3-Epimerase (RPEc)
   2 D-Ribulose 5-phosphate <-> 2 D-Xylulose 5-phosphate  (cytosol)
   Genes: RPE or RPE

8. Transketolase (TKT1), EC 2.2.1.1
   Alpha-D-Ribose 5-phosphate + D-Xylulose 5-phosphate <-> Glyceraldehyde 3-phosphate + Sedoheptulose 7-phosphate  (cytosol)
   Genes: TKT or TKTL2 or TKTL1

9. Transaldolase (TALA), EC 2.2.1.2
   Glyceraldehyde 3-phosphate + Sedoheptulose 7-phosphate <-> D-Erythrose 4-phosphate + D-Fructose 6-phosphate  (cytosol)
   Genes: TALDO1

10. Transketolase (TKT2), EC 2.2.1.1
   D-Erythrose 4-phosphate + D-Xylulose 5-phosphate <-> D-Fructose 6-phosphate + Glyceraldehyde 3-phosphate  (cytosol)
   Genes: TKT or TKTL2 or TKTL1

11. Ribose-5-phosphate isomerase (RPI), EC 5.3.1.6
   Alpha-D-Ribose 5-phosphate <-> D-Ribulose 5-phosphate  (cytosol)
   Genes: RPIA